One subsystem of AGORA2 Clostridium clostridioforme 90A3, a genome-scale metabolic model of Clostridium clostridioforme 90A3, version 2.01: 25 reactions and 50 genes.

1. 2-Deoxy-D-glucose 6-phosphate phosphohydrolase, EC 3.1.3.68
   2-Deoxy-D-glucose 6-phosphate + H2O <=> 2-deoxy-D-glucose + H+ + phosphate  (cytosol)
   Genes: WP_002588212.1

2. 1,4-beta-D-Glucan glucohydrolase, EC 3.2.1.21
   cellobiose + H2O => 2 D-glucose  (cytosol)
   Genes: HMPREF1088_RS23650

3. beta-glucosidase (methyl-alpha-D-glucoside), EC 3.2.1.21
   H2O + alpha-Methyl-D-glucoside <=> D-glucose + methanol  (cytosol)
   Genes: HMPREF1088_RS23650

4. beta-glucosidase, EC 3.2.1.21
   H2O + beta-Methylglucoside <=> D-glucose + methanol  (cytosol)
   Genes: HMPREF1088_RS23650

5. Sucrose:sucrose 1F-beta-D-fructosyltransferase
   2 Sucrose <=> 1F-beta-D-Fructosylsucrose + D-glucose  (cytosol)
   Genes: HMPREF1088_RS25010 or WP_002587628.1

6. Maltodextrin glucosidase (dextrin), EC 3.2.1.20
   Dextrin + 5 H2O => 6 D-glucose  (cytosol)
   Genes: HMPREF1088_RS05895 or WP_002584489.1 or HMPREF1088_RS05890

7. beta-fructofuranosidase, EC 3.2.1.26
   H2O + Sucrose 6-phosphate => D-Fructose + D-Glucose 6-phosphate  (cytosol)
   Genes: HMPREF1088_RS02180 or HMPREF1088_RS01785 or HMPREF1088_RS25750

8. glycogen synthase (ADPGlc), EC 2.4.1.21
   ADP alpha-D-glucoside(2-) => ADP + Glycogen + H+  (cytosol)
   Genes: HMPREF1088_RS07545

9. glycogen phosphorylase
   Glycogen + phosphate => D-Glucose 1-phosphate  (cytosol)
   Genes: HMPREF1088_RS25025 or HMPREF1088_RS03155

10. 3 phospho D glyceroyl phosphate alpha D glucose 1 phosphate 6 phosphotransferase
   3-Phospho-D-glyceroyl phosphate + D-Glucose 1-phosphate => 3-Phospho-D-glycerate + Alpha-D-Glucose 1,6-bisphosphate  (cytosol)
   Genes: HMPREF1088_RS10965 or WP_002587469.1 or WP_002583759.1 or WP_002583753.1 or HMPREF1088_RS05880 or HMPREF1088_RS10995 or HMPREF1088_RS25840 or WP_002584486.1 or HMPREF1088_RS16360 or WP_002586076.1 or HMPREF1088_RS18960 or WP_002587504.1 or HMPREF1088_RS19225 or WP_002587782.1 or WP_002588427.1

11. Glucose-1-phosphate cytidylyltransferase (EC 2.7.7.33)
   CTP + D-Glucose 1-phosphate + H+ <=> CDPglucose + Diphosphate  (cytosol)
   Genes: WP_002585801.1 or HMPREF1088_RS03605

12. D Glucose 1 phosphate D glucose 1 phosphate 6 phosphotransferase irreversible
   2 D-Glucose 1-phosphate + H+ => Alpha-D-Glucose 1,6-bisphosphate + D-glucose  (cytosol)
   Genes: WP_002564686.1

13. Isomaltose 6-alpha-D-glucanohydrolase, EC 3.2.1.10
   H2O + Isomaltose, Brachiose => 2 D-glucose  (cytosol)
   Genes: HMPREF1088_RS05890 or WP_002584489.1 or HMPREF1088_RS05895

14. trehalose-6-phosphate hydrolase, EC 3.2.1.93
   H2O + alpha,alpha-Trehalose 6-phosphate => D-Glucose 6-phosphate + D-glucose  (cytosol)
   Genes: HMPREF1088_RS03850

15. Alpha, Alpha-Trehalase, EC 3.2.1.28
   H2O + Trehalose => 2 D-glucose  (cytosol)
   Genes: WP_002587560.1 or HMPREF1088_RS24645 or WP_002584878.1 or HMPREF1088_RS18685

16. Amylomaltase (maltotriose), EC 2.4.1.25
   Maltose + maltotriose => D-glucose + Maltotetraose  (cytosol)
   Genes: HMPREF1088_RS09700 or HMPREF1088_RS03145 or HMPREF1088_RS01130

17. Amylomaltase (maltotetraose), EC 2.4.1.25
   Maltose + Maltotetraose => D-glucose + maltopentaose  (cytosol)
   Genes: HMPREF1088_RS01130 or HMPREF1088_RS03145 or HMPREF1088_RS09700

18. Amylomaltase (maltopentaose), EC 2.4.1.25
   Maltose + maltopentaose => D-glucose + Maltohexaose  (cytosol)
   Genes: HMPREF1088_RS09700 or HMPREF1088_RS03145 or HMPREF1088_RS01130

19. Amylomaltase (maltohexaose), EC 2.4.1.25
   Maltose + Maltohexaose => D-glucose + maltoheptaose  (cytosol)
   Genes: HMPREF1088_RS01130 or HMPREF1088_RS03145 or HMPREF1088_RS09700

20. Maltodextrin glucosidase (maltoheptaose), EC 3.2.1.1
   H2O + maltoheptaose => D-glucose + Maltohexaose  (cytosol)
   Genes: HMPREF1088_RS05890 or WP_002584489.1 or HMPREF1088_RS05895

21. Maltodextrin glucosidase (maltohexaose), EC 3.2.1.1
   H2O + Maltohexaose => D-glucose + maltopentaose  (cytosol)
   Genes: HMPREF1088_RS05895 or HMPREF1088_RS05890 or WP_002584489.1

22. Maltodextrin glucosidase (maltopentaose), EC 3.2.1.1
   H2O + maltopentaose => D-glucose + Maltotetraose  (cytosol)
   Genes: HMPREF1088_RS05895 or WP_002584489.1 or HMPREF1088_RS05890

23. Maltodextrin glucosidase (maltotetraose), EC 3.2.1.1
   H2O + Maltotetraose => D-glucose + maltotriose  (cytosol)
   Genes: WP_002584489.1 or HMPREF1088_RS05890 or HMPREF1088_RS05895

24. Maltodextrin Glucosidase (Maltotriose), EC 3.2.1.20
   H2O + maltotriose => D-glucose + Maltose  (cytosol)
   Genes: HMPREF1088_RS05895 or HMPREF1088_RS05890 or WP_002584489.1

25. Alpha-Glucosidase, EC 3.2.1.20
   H2O + Maltose => 2 D-glucose  (cytosol)
   Genes: (HMPREF1088_RS05895 or HMPREF1088_RS05890 or WP_002584489.1) or (WP_002587528.1 or HMPREF1088_RS01550 or HMPREF1088_RS22420 or WP_002587529.1 or HMPREF1088_RS18840 or HMPREF1088_RS18835 or WP_002586195.1 or WP_002586665.1) or (HMPREF1088_RS05905 or HMPREF1088_RS05900 or HMPREF1088_RS05910)

Genes: WP_002588212.1, HMPREF1088_RS09700, HMPREF1088_RS03145, HMPREF1088_RS01130, HMPREF1088_RS23650, HMPREF1088_RS05895, WP_002584489.1, HMPREF1088_RS05890, HMPREF1088_RS02180, HMPREF1088_RS01785, HMPREF1088_RS25750, HMPREF1088_RS10965, WP_002587469.1, WP_002583759.1, WP_002583753.1, HMPREF1088_RS05880, HMPREF1088_RS10995, HMPREF1088_RS25840, WP_002584486.1, HMPREF1088_RS16360, WP_002586076.1, HMPREF1088_RS18960, WP_002587504.1, HMPREF1088_RS19225, WP_002587782.1, WP_002588427.1, WP_002585801.1, HMPREF1088_RS03605, WP_002564686.1, HMPREF1088_RS25025, HMPREF1088_RS03155, HMPREF1088_RS07545, WP_002587528.1, HMPREF1088_RS01550, HMPREF1088_RS22420, WP_002587529.1, HMPREF1088_RS18840, HMPREF1088_RS18835, WP_002586195.1, WP_002586665.1, HMPREF1088_RS05905, HMPREF1088_RS05900, HMPREF1088_RS05910, HMPREF1088_RS25010, WP_002587628.1, HMPREF1088_RS03850, WP_002587560.1, HMPREF1088_RS24645, WP_002584878.1, HMPREF1088_RS18685

Subsystem: Starch and sucrose metabolism